The Consensus Genome-Scale Metabolic Model of Yeast (hongzhonglu/digital_cell_course): Inositol phosphate metabolism
Organism: Saccharomyces cerevisiae S288C
19 reactions and 6 genes.

1. inositol-1,3,4,5,6-pentakisphosphate 2-kinase (r_0571), EC 2.7.1.158
   ATP + myo-inositol 1,3,4,5,6-pentakisphosphate -> ADP + H+ + myo-inositol hexakisphosphate  (nucleus)
   Genes: IPK1 [YDR315C]
   Evidence: PMID 10960485
   KEGG R05202; MetaNetX MNXR109392
   Note: model.S(607,456) curated (PR #222)

2. myo-inositol-1-phosphate synthase (r_0758), EC 5.5.1.4
   D-glucose 6-phosphate -> 1D-myo-inositol 1-phosphate  (cytoplasm)
   Genes: INO1 [YJL153C]
   MetaNetX MNXR101571

3. myo-inositol 1-phosphatase (r_0757), EC 3.1.3.25
   1D-myo-inositol 1-phosphate + H2O -> myo-inositol + phosphate  (cytoplasm)
   Genes: INM2 [YDR287W] or INM1 [YHR046C]
   Evidence: PMID 10844654
   KEGG R01185; MetaNetX MNXR101570

4. PI synthase (1-16:0, 2-16:1), ER membrane (r_2454), EC 2.7.8.11
   CDP-diacylglycerol (1-16:0, 2-16:1) + myo-inositol -> 2 H+ + CMP + 1-phosphatidyl-1D-myo-inositol (1-16:0, 2-16:1)  (endoplasmic reticulum membrane)
   Genes: PIS1 [YPR113W]
   Evidence: PMID 22345606
   Note: model.S(1281,1146) curated (PR #222)

5. PI synthase (1-16:1, 2-16:1), ER membrane (r_2455), EC 2.7.8.11
   CDP-diacylglycerol (1-16:1, 2-16:1) + myo-inositol -> 2 H+ + CMP + 1-phosphatidyl-1D-myo-inositol (1-16:1, 2-16:1)  (endoplasmic reticulum membrane)
   Genes: PIS1 [YPR113W]
   Evidence: PMID 22345606
   Note: model.S(1281,1147) curated (PR #222)

6. PI synthase (1-18:0, 2-16:1), ER membrane (r_2456), EC 2.7.8.11
   CDP-diacylglycerol (1-18:0, 2-16:1) + myo-inositol -> 2 H+ + CMP + 1-phosphatidyl-1D-myo-inositol (1-18:0, 2-16:1)  (endoplasmic reticulum membrane)
   Genes: PIS1 [YPR113W]
   Evidence: PMID 22345606
   Note: model.S(1281,1148) curated (PR #222)

7. PI synthase (1-18:1, 2-16:1), ER membrane (r_2457), EC 2.7.8.11
   CDP-diacylglycerol (1-18:1, 2-16:1) + myo-inositol -> 2 H+ + CMP + 1-phosphatidyl-1D-myo-inositol (1-18:1, 2-16:1)  (endoplasmic reticulum membrane)
   Genes: PIS1 [YPR113W]
   Evidence: PMID 22345606
   Note: model.S(1281,1149) curated (PR #222)

8. PI synthase (1-16:0, 2-18:1), ER membrane (r_2458), EC 2.7.8.11
   CDP-diacylglycerol (1-16:0, 2-18:1) + myo-inositol -> 2 H+ + CMP + 1-phosphatidyl-1D-myo-inositol (1-16:0, 2-18:1)  (endoplasmic reticulum membrane)
   Genes: PIS1 [YPR113W]
   Evidence: PMID 22345606
   Note: model.S(1281,1150) curated (PR #222)

9. PI synthase (1-16:1, 2-18:1), ER membrane (r_2459), EC 2.7.8.11
   CDP-diacylglycerol (1-16:1, 2-18:1) + myo-inositol -> 2 H+ + CMP + 1-phosphatidyl-1D-myo-inositol (1-16:1, 2-18:1)  (endoplasmic reticulum membrane)
   Genes: PIS1 [YPR113W]
   Evidence: PMID 22345606
   Note: model.S(1281,1151) curated (PR #222)

10. PI synthase (1-18:0, 2-18:1), ER membrane (r_2460), EC 2.7.8.11
   CDP-diacylglycerol (1-18:0, 2-18:1) + myo-inositol -> 2 H+ + CMP + 1-phosphatidyl-1D-myo-inositol (1-18:0, 2-18:1)  (endoplasmic reticulum membrane)
   Genes: PIS1 [YPR113W]
   Evidence: PMID 22345606
   Note: model.S(1281,1152) curated (PR #222)

11. PI synthase (1-18:1, 2-18:1), ER membrane (r_2461), EC 2.7.8.11
   CDP-diacylglycerol (1-18:1, 2-18:1) + myo-inositol -> 2 H+ + CMP + 1-phosphatidyl-1D-myo-inositol (1-18:1, 2-18:1)  (endoplasmic reticulum membrane)
   Genes: PIS1 [YPR113W]
   Evidence: PMID 22345606
   Note: model.S(1281,1153) curated (PR #222)

12. PI 3-P 5-kinase (1-16:0, 2-16:1), vacuolar membrane (r_2876), EC 2.7.1.150
   H+ + ATP + 1-phosphatidyl-1D-myo-inositol 3-phosphate (1-16:0, 2-16:1) -> ADP + 1-phosphatidyl-1D-myo-inositol 3,5-bisphosphate (1-16:0, 2-16:1)  (vacuolar membrane)
   Genes: FAB1 [YFR019W]
   Evidence: PMID 22345606
   Note: model.S(1658,1560) curated (PR #222)

13. PI 3-P 5-kinase (1-16:1, 2-16:1), vacuolar membrane (r_2877), EC 2.7.1.150
   H+ + ATP + 1-phosphatidyl-1D-myo-inositol 3-phosphate (1-16:1, 2-16:1) -> ADP + 1-phosphatidyl-1D-myo-inositol 3,5-bisphosphate (1-16:1, 2-16:1)  (vacuolar membrane)
   Genes: FAB1 [YFR019W]
   Evidence: PMID 22345606
   Note: model.S(1658,1561) curated (PR #222)

14. PI 3-P 5-kinase (1-18:0, 2-16:1), vacuolar membrane (r_2878), EC 2.7.1.150
   H+ + ATP + 1-phosphatidyl-1D-myo-inositol 3-phosphate (1-18:0, 2-16:1) -> ADP + 1-phosphatidyl-1D-myo-inositol 3,5-bisphosphate (1-18:0, 2-16:1)  (vacuolar membrane)
   Genes: FAB1 [YFR019W]
   Evidence: PMID 22345606
   Note: model.S(1658,1562) curated (PR #222)

15. PI 3-P 5-kinase (1-18:1, 2-16:1), vacuolar membrane (r_2879), EC 2.7.1.150
   H+ + ATP + 1-phosphatidyl-1D-myo-inositol 3-phosphate (1-18:1, 2-16:1) -> ADP + 1-phosphatidyl-1D-myo-inositol 3,5-bisphosphate (1-18:1, 2-16:1)  (vacuolar membrane)
   Genes: FAB1 [YFR019W]
   Evidence: PMID 22345606
   Note: model.S(1658,1563) curated (PR #222)

16. PI 3-P 5-kinase (1-16:0, 2-18:1), vacuolar membrane (r_2880), EC 2.7.1.150
   H+ + ATP + 1-phosphatidyl-1D-myo-inositol 3-phosphate (1-16:0, 2-18:1) -> ADP + 1-phosphatidyl-1D-myo-inositol 3,5-bisphosphate (1-16:0, 2-18:1)  (vacuolar membrane)
   Genes: FAB1 [YFR019W]
   Evidence: PMID 22345606
   Note: model.S(1658,1564) curated (PR #222)

17. PI 3-P 5-kinase (1-16:1, 2-18:1), vacuolar membrane (r_2881), EC 2.7.1.150
   H+ + ATP + 1-phosphatidyl-1D-myo-inositol 3-phosphate (1-16:1, 2-18:1) -> ADP + 1-phosphatidyl-1D-myo-inositol 3,5-bisphosphate (1-16:1, 2-18:1)  (vacuolar membrane)
   Genes: FAB1 [YFR019W]
   Evidence: PMID 22345606
   Note: model.S(1658,1565) curated (PR #222)

18. PI 3-P 5-kinase (1-18:0, 2-18:1), vacuolar membrane (r_2882), EC 2.7.1.150
   H+ + ATP + 1-phosphatidyl-1D-myo-inositol 3-phosphate (1-18:0, 2-18:1) -> ADP + 1-phosphatidyl-1D-myo-inositol 3,5-bisphosphate (1-18:0, 2-18:1)  (vacuolar membrane)
   Genes: FAB1 [YFR019W]
   Evidence: PMID 22345606
   Note: model.S(1658,1566) curated (PR #222)

19. PI 3-P 5-kinase (1-18:1, 2-18:1), vacuolar membrane (r_2883), EC 2.7.1.150
   H+ + ATP + 1-phosphatidyl-1D-myo-inositol 3-phosphate (1-18:1, 2-18:1) -> ADP + 1-phosphatidyl-1D-myo-inositol 3,5-bisphosphate (1-18:1, 2-18:1)  (vacuolar membrane)
   Genes: FAB1 [YFR019W]
   Evidence: PMID 22345606
   Note: model.S(1658,1567) curated (PR #222)

Genes: IPK1, INM2, INM1, INO1, PIS1, FAB1